Phylloquinone biosynthesis in an organism or community that the file does not name
Subsystem of ArabidopsisCoreModel (emilpaulitz/PCM), a genome-scale metabolic model of an organism or community that the file does not name. It holds 5 reactions.

- O2 + 2 1,4-Dihydroxy-2-naphthoate ⇌ 2 H2O + 2 2-Carboxy-1,4-naphthoquinone in the chloroplast. R12254, no gene assigned. Modified to account for stoichiometry; Mechanism unknown
- Vitamin K1 epoxide + Dithiothreitol → H2O + Phylloquinone + Oxidized dithiothreitol in the chloroplast. phylloquinone:oxidized-dithiothreitol oxidoreductase (EC 1.17.4.4), no gene assigned.
- H+ + Nicotinamide adenine dinucleotide phosphate - reduced + Oxidized dithiothreitol → Nicotinamide adenine dinucleotide phosphate + Dithiothreitol in the chloroplast. dithiothreitol reductase; mechanism unknown; required forphylloquinone biosynthesis, no gene assigned.
- O2 + CO2 + Phylloquinol + Gla protein precursor → H2O + Vitamin K1 epoxide + Gla protein in the chloroplast. peptidyl-glutamate 4-carboxylase (2-methyl-3-phytyl-1,4-naphthoquinone-epoxidizing) (EC 4.1.1.90), no gene assigned.
- Gla protein → CO2 + Gla protein precursor in the chloroplast. recycling of Gla protein precursor; mechanism unknown; required for phylloquinone biosynthesis, no gene assigned.